One subsystem of Model Exported from COBRA Toolbox (emilpaulitz/PCM), a genome-scale metabolic model of an organism or community that the file does not name: 6 reactions and 2 genes.

1. ent-copalyl-diphosphate lyase, EC 5.5.1.13
   3 H+, proton + Geranylgeranyl_diphosphate + 28.708 prot_Q38802 => ent-Copalyl diphosphate  (chloroplast)
   Genes: At4g02780
   Note: Imported from aragem model, gpr from Uniprot

2. ent-copalyl-diphosphate diphosphate-lyase, EC 4.2.3.19
   ent-Copalyl diphosphate + 1140.23 prot_Q9SAK2 => Diphosphate, Pyrophosphate + 3 H+, proton + ent-Kaurene  (chloroplast)
   Genes: At1g79460
   Note: Imported from aragem model, gpr from Uniprot

3. 9alpha-copalyl-diphosphate lyase (decyclizing), EC 5.5.1.14
   3 H+, proton + Geranylgeranyl_diphosphate + 0.446876 prot_standard => 9alpha-Copalyl diphosphate  (chloroplast)
   Note: Imported from aragem model, gpr from Uniprot

4. 9alpha-copalyl-diphosphate diphosphate-lyase (9beta-pimara-7,15-diene-forming), EC 4.2.3.35
   9alpha-Copalyl diphosphate + 0.446876 prot_standard => Diphosphate, Pyrophosphate + 3 H+, proton + 9beta-Pimara-7,15-diene  (chloroplast)
   Note: Imported from aragem model, gpr from Uniprot

5. ent-copalyl-diphosphate diphosphate-lyase [ent-sandaracopimara-8(14),15-diene-forming], EC 4.2.3.29
   ent-Copalyl diphosphate + 0.446876 prot_standard => Diphosphate, Pyrophosphate + 3 H+, proton + (+)-Sandaracopimaradiene  (chloroplast)
   Note: Imported from aragem model, gpr from Uniprot

6. ent-copalyl-diphosphate diphosphate-lyase (cyclizing, ent-isokaurene-forming), EC 4.2.3.103
   ent-Copalyl diphosphate + 0.446876 prot_standard => Diphosphate, Pyrophosphate + 3 H+, proton + ent-Isokaurene  (chloroplast)
   Note: Imported from aragem model, gpr from Uniprot

Subsystem: Diterpenoid biosynthesis